Glycolysis / Gluconeogenesis in an organism or community that the file does not name
Subsystem of Chemical_SBO_model_complete_after_complete_adding_reactions (manuelgloeckler/ncmw), a genome-scale metabolic model of an organism or community that the file does not name. It holds 18 reactions and 20 genes.
The model file names no subsystems; reactions are grouped by the subsystem or pathway that their identifiers have in BiGG, VMH, KEGG or MetaCyc, so a group may be only a fragment of its pathway.

reaction | equation | compartment | EC | gene rule | PMID
ENO: Enolase | D-Glycerate 2-phosphate ⇌ H2O + Phosphoenolpyruvate | cytosol | 4.2.1.11 | NP_439092.1 | -
PYK: Pyruvate kinase | ADP + H+ + Phosphoenolpyruvate → ATP + Pyruvate | cytosol | 2.7.1.40 | NP_439719.1 | -
PDH: Pyruvate dehydrogenase | Coenzyme A + Nicotinamide adenine dinucleotide + Pyruvate → Acetyl-CoA + CO2 + Nicotinamide adenine dinucleotide - reduced | cytosol | 2.3.1.12 | G_NP_439387_1 and NP_439388.1 and NP_439389.1 | -
HEX1: Hexokinase (D-glucose:ATP) | ATP + D-Glucose → ADP + D-Glucose 6-phosphate + H+ | cytosol | 2.7.1.2 | - | -
PGI: Glucose-6-phosphate isomerase | D-Glucose 6-phosphate ⇌ D-Fructose 6-phosphate | cytosol | 5.3.1.9 | NP_439722.2 | -
PFK: Phosphofructokinase | ATP + D-Fructose 6-phosphate → ADP + D-Fructose 1,6-bisphosphate + H+ | cytosol | 2.7.1.11 | NP_439145.1 | -
FBA: Fructose-bisphosphate aldolase | D-Fructose 1,6-bisphosphate ⇌ Dihydroxyacetone phosphate + Glyceraldehyde 3-phosphate | cytosol | 4.1.2.13 | NP_438682.1 | -
TPI: Triose-phosphate isomerase | Dihydroxyacetone phosphate ⇌ Glyceraldehyde 3-phosphate | cytosol | 5.3.1.1 | NP_438838.1 | -
GAPD: Glyceraldehyde-3-phosphate dehydrogenase | Glyceraldehyde 3-phosphate + Nicotinamide adenine dinucleotide + Phosphate ⇌ 3-Phospho-D-glyceroyl phosphate + H+ + Nicotinamide adenine dinucleotide - reduced | cytosol | 1.2.1.59 | NP_438174.1 | -
PGK: Phosphoglycerate kinase | 3-Phospho-D-glycerate + ATP ⇌ 3-Phospho-D-glyceroyl phosphate + ADP | cytosol | 2.7.2.3 | NP_438683.1 | -
FBP: Fructose-bisphosphatase | D-Fructose 1,6-bisphosphate + H2O → D-Fructose 6-phosphate + Phosphate | cytosol | 3.1.3.11 | G_NP_438827_1 or NP_439787.1 | -
PGM: Phosphoglycerate mutase | D-Glycerate 2-phosphate ⇌ 3-Phospho-D-glycerate | cytosol | 5.4.2.12 | G_NP_438841_1 or NP_438916.1 | -
GLBRAN2: 1,4-alpha-glucan branching enzyme (glycogen -> bglycogen) | Glycogen → Branching glycogen | cytosol | 2.4.1.18 | NP_439508.1 | -
GLCP2: Glycogen phosphorylase | Branching glycogen + Phosphate → D-Glucose 1-phosphate | cytosol | 2.4.1.1 | NP_439512.1 | -
GLGC: Glucose-1-phosphate adenylyltransferase | ATP + D-Glucose 1-phosphate + H+ → ADPglucose + Diphosphate | cytosol | 2.7.7.27 | NP_439510.1 | -
GLCS1: Glycogen synthase (ADPGlc) | ADPglucose → ADP + Glycogen + H+ | cytosol | 2.4.1.21 | NP_439511.1 | -
GLCP: Glycogen phosphorylase | Glycogen + Phosphate → D-Glucose 1-phosphate | cytosol | - | NP_439512.1 | -
GLDBRAN2: Glycogen debranching enzyme (bglycogen -> glycogen) | Branching glycogen → Glycogen | cytosol | 2.4.1.18 | NP_439509.1 | -